A KEGG organism pathway
Organism: Bacillus subtilis QB928 (Prokaryotes > Bacteria > Bacilli > Bacillus)
The steps and any description are KEGG's general ones. This genome's genes are matched to them by orthology.

Reactions
* L-Selenocysteine => L-Alanine + Hydrogen selenide. L-Selenocysteine + Reduced acceptor <=> Hydrogen selenide + L-Alanine + Acceptor (R03599, EC 4.4.1.16). Catalysed by cysteine desulfurase / selenocysteine lyase: ycbU (B657_02660), sufS (B657_32690).
* Selenate => Adenylyl selenate. ATP + Selenate <=> Diphosphate + Adenylyl selenate (R04929, EC 2.7.7.4). Catalysed by sulfate adenylyltransferase: yitA (B657_10920), sat (B657_15590).
* L-Selenocysteine => L-Selenocystathionine. O-Phosphorylhomoserine + L-Selenocysteine <=> L-Selenocystathionine + Orthophosphate (R04944, EC 2.5.1.48). Catalysed by cystathionine gamma-synthase: metI (B657_11870).
* L-Selenocystathionine => Selenohomocysteine. L-Selenocystathionine + H2O <=> Selenohomocysteine + Ammonia + Pyruvate (R04941, EC 4.4.1.13). Catalysed by cysteine-S-conjugate beta-lyase: metC (B657_11880); cysteine-S-conjugate beta-lyase: patB (B657_31440).
* Selenohomocysteine => L-Selenomethionine. Selenohomocysteine + 5-Methyltetrahydropteroyltri-L-glutamate <=> L-Selenomethionine + Tetrahydropteroyltri-L-glutamate (R09365, EC 2.1.1.13, 2.1.1.14). Catalysed by 5-methyltetrahydropteroyltriglutamate--homocysteine methyltransferase: metE (B657_13180); methionine synthase / methylenetetrahydrofolate reductase (NADH): samT (B657_11010).
* L-Selenomethionine => Selenomethionyl-tRNA(Met). ATP + L-Selenomethionine + tRNA(Met) <=> AMP + Diphosphate + Selenomethionyl-tRNA(Met) (R04773, EC 6.1.1.10). Catalysed by methionyl-tRNA synthetase: metS (B657_00380).
* L-Selenocysteine => L-Selenocystathionine. O-Succinyl-L-homoserine + L-Selenocysteine <=> L-Selenocystathionine + Succinate (R04946, EC 2.5.1.48). Catalysed by cystathionine gamma-synthase: metI.
* Selenite => Hydrogen selenide. Hydrogen selenide + 3 NADP+ + 3 H2O <=> Selenite + 3 NADPH + 5 H+ (R03596, EC 1.8.1.9). Catalysed by thioredoxin reductase (NADPH): trxB (B657_34790).
* Methylselenic acid => Methaneselenol. 2 NADPH + 2 H+ + Methylselenic acid <=> 2 NADP+ + 2 H2O + Methaneselenol (R09372, EC 1.8.1.9). Catalysed by thioredoxin reductase (NADPH): trxB.

The pathway described above: Selenocompound metabolism - Bacillus subtilis QB928
KEGG pathway bsq00450
Class: Metabolism > Metabolism of other amino acids
